One subsystem of AGORA2 Escherichia coli DEC5B, a genome-scale metabolic model of Escherichia coli DEC5B, version 2.01: 5 reactions and 6 genes.

reaction | equation | compartment | EC | gene rule | PMID
6-phospho-3-hexuloisomerase | D-arabino-6-Phospho-hex-3-ulose <=> D-Fructose 6-phosphate | cytosol | 5.3.1.27 | ECDEC5B_RS04175 or WP_001149589.1 | -
alpha,beta-Dihydroxyethyl-TPP:formaldehyde glycolaldehydetransferase | alpha,beta-Dihydroxyethyl-ThDP + formaldehyde <=> glycerone + H+ + Thiamine diphosphate | cytosol | - | WP_000006821.1 | -
D-Xylulose-5-phosphate:formaldehyde glycolaldehydetransferase | formaldehyde + D-xylulose 5-phosphate(2-) <=> glycerone + Glyceraldehyde 3-phosphate | cytosol | - | WP_000006821.1 | -
formaldehyde dehydrogenase | hydroxymethylglutathione + NAD+ <=> S-formylglutathionate(1-) + H+ + NADH | cytosol | 1.1.1, 1.1.1.284 | WP_000842102.1 or ECDEC5B_RS22095 | -
S-(hydroxymethyl)glutathione:NADP+ oxidoreductase | S-(hydroxymethyl)glutathione(1-) + NADP+ <=> S-formylglutathionate(1-) + H+ + NADPH | cytosol | 1.1.1.284 | WP_000646142.1 or (ECDEC5B_RS22095 or WP_000842102.1) | -

Subsystem: Methane metabolism